reconA (resendislab/Modeling_Heterogeneity_Cancer_Metabolism_MICOM): Androgen and estrogen synthesis and metabolism
Organism: Homo sapiens
12 reactions and 5 genes.

- glutathionate(1-) + 17beta-estradiol-2,3-quinone <-> 2-hydroxy-17beta-estradiol-4-S-glutathione in the mitochondrion. RE1635 (EC 2.5.1.18), encoded by GSTK1 or GSTZ1 or MGST1. PMID 9705753.
- glutathionate(1-) + 17beta-estradiol-2,3-quinone <-> 2-hydroxy-17beta-estradiol-4-S-glutathione in the endoplasmic reticulum. RE1635 (EC 2.5.1.18), encoded by MGST1 or MGST2 or MGST3. PMID 9705753.
- glutathionate(1-) + estrone-2,3-quinone <-> 2-hydroxyestrone-1-S-glutathione in the mitochondrion. RE1815 (EC 2.5.1.18), encoded by GSTK1 or GSTZ1 or MGST1. PMID 12119004, 9380738.
- glutathionate(1-) + estrone-2,3-quinone <-> 2-hydroxyestrone-1-S-glutathione in the endoplasmic reticulum. RE1815 (EC 2.5.1.18), encoded by MGST1 or MGST2 or MGST3. PMID 12119004, 9380738.
- glutathionate(1-) + 17beta-estradiol-3,4-quinone <-> 4-hydroxy-17beta-estradiol-2-S-glutathione in the mitochondrion. RE1816 (EC 2.5.1.18), encoded by GSTK1 or GSTZ1 or MGST1. PMID 12119004, 9380738.
- glutathionate(1-) + 17beta-estradiol-3,4-quinone <-> 4-hydroxy-17beta-estradiol-2-S-glutathione in the endoplasmic reticulum. RE1816 (EC 2.5.1.18), encoded by MGST1 or MGST2 or MGST3. PMID 12119004, 9380738.
- glutathionate(1-) + estrone-3,4-quinone <-> 4-hydroxyestrone-2-S-glutathione in the mitochondrion. RE1817 (EC 2.5.1.18), encoded by GSTK1 or GSTZ1 or MGST1. PMID 12119004, 9380738.
- glutathionate(1-) + estrone-3,4-quinone <-> 4-hydroxyestrone-2-S-glutathione in the endoplasmic reticulum. RE1817 (EC 2.5.1.18), encoded by MGST1 or MGST2 or MGST3. PMID 12119004, 9380738.
- glutathionate(1-) + 17beta-estradiol-2,3-quinone <-> 2-hydroxy-17beta-estradiol-1-S-glutathione in the mitochondrion. RE2318 (EC 2.5.1.18), encoded by GSTK1 or GSTZ1 or MGST1. PMID 9380738.
- glutathionate(1-) + 17beta-estradiol-2,3-quinone <-> 2-hydroxy-17beta-estradiol-1-S-glutathione in the endoplasmic reticulum. RE2318 (EC 2.5.1.18), encoded by MGST1 or MGST2 or MGST3. PMID 9380738.
- glutathionate(1-) + estrone-2,3-quinone <-> 2-hydroxyestrone-4-S-glutathione in the mitochondrion. RE2319 (EC 2.5.1.18), encoded by GSTK1 or GSTZ1 or MGST1. PMID 9380738.
- glutathionate(1-) + estrone-2,3-quinone <-> 2-hydroxyestrone-4-S-glutathione in the endoplasmic reticulum. RE2319 (EC 2.5.1.18), encoded by MGST1 or MGST2 or MGST3. PMID 9380738.